A KEGG organism pathway
Organism: Yersinia alsatica (Prokaryotes > Bacteria > Enterobacteria > Yersinia) (part 2 of 2)
Genes are placed on KEGG's reference pathway by orthology. The organism may not use every step.

Reaction sequence 11:
Step 2: 4-Phospho-D-erythronate <=> 2-Oxo-3-hydroxy-4-phosphobutanoate. 4-Phospho-D-erythronate + NAD+ <=> 2-Oxo-3-hydroxy-4-phosphobutanoate + NADH + H+ (R04210, EC 1.1.1.290). Catalysed by erythronate-4-phosphate dehydrogenase: pdxB (N0H69_10055).
Step 3: 2-Oxo-3-hydroxy-4-phosphobutanoate <=> O-Phospho-4-hydroxy-L-threonine. O-Phospho-4-hydroxy-L-threonine + 2-Oxoglutarate <=> 2-Oxo-3-hydroxy-4-phosphobutanoate + L-Glutamate (R05085, EC 2.6.1.52). Catalysed by phosphoserine aminotransferase: serC (N0H69_11205).
Step 4: O-Phospho-4-hydroxy-L-threonine => 2-Amino-3-oxo-4-phosphonooxybutyrate. O-Phospho-4-hydroxy-L-threonine + NAD+ <=> 2-Amino-3-oxo-4-phosphonooxybutyrate + NADH + H+ (R05681, EC 1.1.1.262). Catalysed by 4-hydroxythreonine-4-phosphate dehydrogenase: pdxA (N0H69_03435).
Step 5: 2-Amino-3-oxo-4-phosphonooxybutyrate => 3-Amino-2-oxopropyl phosphate. 2-Amino-3-oxo-4-phosphonooxybutyrate <=> 3-Amino-2-oxopropyl phosphate + CO2 (R07406, EC 1.1.1.262). Catalysed by 4-hydroxythreonine-4-phosphate dehydrogenase: pdxA.
Step 6: 3-Amino-2-oxopropyl phosphate => Pyridoxine phosphate. 3-Amino-2-oxopropyl phosphate + 1-Deoxy-D-xylulose 5-phosphate <=> Pyridoxine phosphate + Orthophosphate + 2 H2O (R05838, EC 2.6.99.2). Catalysed by pyridoxine 5-phosphate synthase: pdxJ (N0H69_08575).
Step 7: Pyridoxine phosphate => Pyridoxal phosphate. Pyridoxine phosphate + Oxygen <=> Hydrogen peroxide + Pyridoxal phosphate (R00278, EC 1.4.3.5). Catalysed by pyridoxamine 5'-phosphate oxidase: pdxH (N0H69_13605).

Reaction sequence 12:
Step 1: L-Glutamine => Carbamoyl phosphate. 2 ATP + L-Glutamine + HCO3- + H2O <=> 2 ADP + Orthophosphate + L-Glutamate + Carbamoyl phosphate (R00575, EC 6.3.5.5). Catalysed by carbamoyl-phosphate synthase large subunit: carB (N0H69_03390); carbamoyl-phosphate synthase small subunit: carA (N0H69_03385).
Step 2: Carbamoyl phosphate => N-Carbamoyl-L-aspartate. Carbamoyl phosphate + L-Aspartate <=> Orthophosphate + N-Carbamoyl-L-aspartate (R01397, EC 2.1.3.2). Catalysed by aspartate carbamoyltransferase catalytic subunit: pyrB (N0H69_05350); aspartate carbamoyltransferase regulatory subunit: pyrI (N0H69_05345).
Step 3: N-Carbamoyl-L-aspartate => (S)-Dihydroorotate. (S)-Dihydroorotate + H2O <=> N-Carbamoyl-L-aspartate (R01993, EC 3.5.2.3). Catalysed by dihydroorotase: N0H69_05265, pyrC (N0H69_11825).
Step 4: (S)-Dihydroorotate => Orotate. (S)-Dihydroorotate + Quinone <=> Orotate + Hydroquinone (R01868, EC 1.3.5.2). Catalysed by dihydroorotate dehydrogenase: pyrD (N0H69_11345).
Step 5: Orotate + 5-Phospho-alpha-D-ribose 1-diphosphate => Orotidine 5'-phosphate. Orotidine 5'-phosphate + Diphosphate <=> Orotate + 5-Phospho-alpha-D-ribose 1-diphosphate (R01870, EC 2.4.2.10). Catalysed by orotate phosphoribosyltransferase: pyrE (N0H69_21630).
Step 6: Orotidine 5'-phosphate => UMP. Orotidine 5'-phosphate <=> UMP + CO2 (R00965, EC 4.1.1.23). Catalysed by orotidine-5'-phosphate decarboxylase: pyrF (N0H69_14535).

Reaction sequence 13:
Step 1: UMP <=> UDP. ATP + UMP <=> ADP + UDP (R00158, EC 2.7.4.22). Catalysed by uridylate kinase: pyrH (N0H69_07860).
Step 2: UDP <=> UTP. ATP + UDP <=> ADP + UTP (R00156, EC 2.7.4.6). Catalysed by nucleoside-diphosphate kinase: ndk (N0H69_08810).
Step 3: UTP => CTP. ATP + UTP + Ammonia <=> ADP + Orthophosphate + CTP (R00571, EC 6.3.4.2). Catalysed by CTP synthase: pyrG (N0H69_03980). Alternatively: ATP + UTP + L-Glutamine + H2O <=> ADP + Orthophosphate + CTP + L-Glutamate (R00573, EC 6.3.4.2). Catalysed by CTP synthase: pyrG.
Step 4: CTP <=> CDP. ATP + CDP <=> ADP + CTP (R00570, EC 2.7.4.6). Catalysed by nucleoside-diphosphate kinase: ndk.

Reaction sequence 14:
Step 1: L-Aspartate => Iminoaspartate. L-Aspartate + Oxygen <=> Iminoaspartate + Hydrogen peroxide (R00481, EC 1.4.3.16). Catalysed by L-aspartate oxidase: nadB (N0H69_08520).
Step 2: Iminoaspartate => Quinolinate. Quinolinate + 2 H2O + Orthophosphate <=> Iminoaspartate + Glycerone phosphate (R04292, EC 2.5.1.72). Catalysed by quinolinate synthase: nadA (N0H69_18160).
Step 3: Quinolinate => Nicotinate D-ribonucleotide. Nicotinate D-ribonucleotide + Diphosphate + CO2 <=> Quinolinate + 5-Phospho-alpha-D-ribose 1-diphosphate (R03348, EC 2.4.2.19). Catalysed by nicotinate-nucleotide pyrophosphorylase (carboxylating): nadC (N0H69_03710).
Step 4: Nicotinate D-ribonucleotide => Deamino-NAD+. ATP + Nicotinate D-ribonucleotide <=> Diphosphate + Deamino-NAD+ (R03005, EC 2.7.7.18). Catalysed by nicotinate-nucleotide adenylyltransferase: nadD (N0H69_18600).
Step 5: Deamino-NAD+ => NAD+. ATP + Deamino-NAD+ + L-Glutamine + H2O <=> AMP + Diphosphate + NAD+ + L-Glutamate (R00257, EC 6.3.5.1). Catalysed by NAD+ synthase (glutamine-hydrolysing): N0H69_08660.

Reaction sequence 15:
Step 1: L-Valine <=> 3-Methyl-2-oxobutanoic acid. L-Valine + 2-Oxoglutarate <=> 3-Methyl-2-oxobutanoic acid + L-Glutamate (R01214, EC 2.6.1.42). Catalysed by branched-chain amino acid aminotransferase: N0H69_21165.
Step 2: 3-Methyl-2-oxobutanoic acid => 2-Dehydropantoate. 5,10-Methylenetetrahydrofolate + 3-Methyl-2-oxobutanoic acid + H2O <=> Tetrahydrofolate + 2-Dehydropantoate (R01226, EC 2.1.2.11). Catalysed by 3-methyl-2-oxobutanoate hydroxymethyltransferase: panB (N0H69_03850).
Step 3: 2-Dehydropantoate => (R)-Pantoate. (R)-Pantoate + NADP+ <=> 2-Dehydropantoate + NADPH + H+ (R02472, EC 1.1.1.169). Catalysed by 2-dehydropantoate 2-reductase: panE (N0H69_19790).
Step 4: New starting compound: L-Aspartate => beta-Alanine. L-Aspartate <=> beta-Alanine + CO2 (R00489, EC 4.1.1.11). Catalysed by aspartate 1-decarboxylase: panD (N0H69_03840).
Step 5: (R)-Pantoate + beta-Alanine => Pantothenate. ATP + (R)-Pantoate + beta-Alanine <=> AMP + Diphosphate + Pantothenate (R02473, EC 6.3.2.1). Catalysed by pantoate--beta-alanine ligase: panC (N0H69_03845).

Reaction sequence 16:
Step 1: Pantothenate => D-4'-Phosphopantothenate. ATP + Pantothenate <=> ADP + D-4'-Phosphopantothenate (R03018, EC 2.7.1.33). Catalysed by type I pantothenate kinase: coaA (N0H69_20515).
Step 2: D-4'-Phosphopantothenate => (R)-4'-Phosphopantothenoyl-L-cysteine. CTP + D-4'-Phosphopantothenate + L-Cysteine <=> CMP + Diphosphate + (R)-4'-Phosphopantothenoyl-L-cysteine (R04231, EC 6.3.2.5). Catalysed by phosphopantothenoylcysteine decarboxylase / phosphopantothenate---cysteine ligase: coaBC (N0H69_21615).
Step 3: (R)-4'-Phosphopantothenoyl-L-cysteine => Pantetheine 4'-phosphate. (R)-4'-Phosphopantothenoyl-L-cysteine <=> Pantetheine 4'-phosphate + CO2 (R03269, EC 4.1.1.36). Catalysed by phosphopantothenoylcysteine decarboxylase / phosphopantothenate---cysteine ligase: coaBC.
Step 4: Pantetheine 4'-phosphate => Dephospho-CoA. ATP + Pantetheine 4'-phosphate <=> Diphosphate + Dephospho-CoA (R03035, EC 2.7.7.3). Catalysed by pantetheine-phosphate adenylyltransferase: coaD (N0H69_21590).
Step 5: Dephospho-CoA => CoA. ATP + Dephospho-CoA <=> ADP + CoA (R00130, EC 2.7.1.24). Catalysed by dephospho-CoA kinase: coaE (N0H69_03685).

Reaction sequence 17:
Step 1: Pimeloyl-[acyl-carrier protein] => 8-Amino-7-oxononanoate. Pimeloyl-[acyl-carrier protein] + L-Alanine <=> 8-Amino-7-oxononanoate + Acyl-carrier protein + CO2 (R10124, EC 2.3.1.47). Catalysed by 8-amino-7-oxononanoate synthase: bioF (N0H69_18050).
Step 2: New starting compound: Pimeloyl-CoA => 8-Amino-7-oxononanoate. Pimeloyl-CoA + L-Alanine <=> 8-Amino-7-oxononanoate + CoA + CO2 (R03210, EC 2.3.1.47). Catalysed by 8-amino-7-oxononanoate synthase: bioF.
Step 3: 8-Amino-7-oxononanoate => 7,8-Diaminononanoate. S-Adenosyl-L-methionine + 8-Amino-7-oxononanoate <=> S-Adenosyl-4-methylthio-2-oxobutanoate + 7,8-Diaminononanoate (R03231, EC 2.6.1.62). Catalysed by adenosylmethionine---8-amino-7-oxononanoate aminotransferase: bioA (N0H69_18060).
Step 4: 7,8-Diaminononanoate => Dethiobiotin. ATP + 7,8-Diaminononanoate + CO2 <=> ADP + Orthophosphate + Dethiobiotin (R03182, EC 6.3.3.3). Catalysed by dethiobiotin synthetase: bioD (N0H69_14250), bioD (N0H69_18040).
Step 5: Dethiobiotin => Biotin. Dethiobiotin + Sulfur donor + 2 S-Adenosyl-L-methionine + 2 e- + 2 H+ <=> Biotin + 2 L-Methionine + 2 5'-Deoxyadenosine (R01078, EC 2.8.1.6). Catalysed by biotin synthase: bioB (N0H69_18055).

Reaction sequence 18:
Step 1: GTP => (8S)-3',8-Cyclo-7,8-dihydroguanosine 5'-triphosphate. GTP + S-Adenosyl-L-methionine + Reduced acceptor <=> (8S)-3',8-Cyclo-7,8-dihydroguanosine 5'-triphosphate + 5'-Deoxyadenosine + L-Methionine + Acceptor (R09394, EC 4.1.99.22). Catalysed by GTP 3',8-cyclase: moaA (N0H69_18015).
Step 2: (8S)-3',8-Cyclo-7,8-dihydroguanosine 5'-triphosphate => Precursor Z. (8S)-3',8-Cyclo-7,8-dihydroguanosine 5'-triphosphate + H2O <=> Precursor Z + Diphosphate (R11372, EC 4.6.1.17). Catalysed by cyclic pyranopterin monophosphate synthase: moaC (N0H69_18010).
Step 3: Precursor Z => Molybdopterin. Precursor Z + 2 Thiocarboxy-[sulfur-carrier protein] <=> Molybdopterin + 2 Sulfur-carrier protein (R09395, EC 2.8.1.12). Catalysed by molybdopterin synthase catalytic subunit: moaE (N0H69_18000).
Step 4: Molybdopterin => Adenylated molybdopterin. ATP + Molybdopterin <=> Diphosphate + Adenylated molybdopterin (R09726, EC 2.7.7.75). Catalysed by molybdopterin adenylyltransferase: mog (N0H69_03310).
Step 5: Adenylated molybdopterin => Molybdoenzyme molybdenum cofactor. Adenylated molybdopterin + Molybdate <=> Molybdoenzyme molybdenum cofactor + AMP + H2O (R09735, EC 2.10.1.1). Catalysed by molybdopterin molybdotransferase: moeA (N0H69_17660).

Reaction sequence 19:
Step 1: IMP => N6-(1,2-Dicarboxyethyl)-AMP. GTP + IMP + L-Aspartate <=> GDP + Orthophosphate + N6-(1,2-Dicarboxyethyl)-AMP (R01135, EC 6.3.4.4). Catalysed by adenylosuccinate synthase: N0H69_02040.
Step 2: N6-(1,2-Dicarboxyethyl)-AMP => AMP. N6-(1,2-Dicarboxyethyl)-AMP <=> Fumarate + AMP (R01083, EC 4.3.2.2). Catalysed by adenylosuccinate lyase: purB (N0H69_12040).
Step 3: AMP => ADP. ATP + AMP <=> 2 ADP (R00127, EC 2.7.4.3). Catalysed by adenylate kinase: adk (N0H69_19465).
Step 4: ADP => ATP. ATP + NDP <=> ADP + Nucleoside triphosphate (R00331, EC 2.7.4.6). Catalysed by nucleoside-diphosphate kinase: ndk.

Reaction sequence 20:
Step 1: Tetrahydrofolate => 5,10-Methylenetetrahydrofolate. 5,10-Methylenetetrahydrofolate + Glycine + H2O <=> Tetrahydrofolate + L-Serine (R00945, EC 2.1.2.1). Catalysed by glycine hydroxymethyltransferase: N0H69_08705.
Step 2: 5,10-Methylenetetrahydrofolate <=> 5,10-Methenyltetrahydrofolate. 5,10-Methylenetetrahydrofolate + NADP+ <=> 5,10-Methenyltetrahydrofolate + NADPH (R01220, EC 1.5.1.5). Catalysed by methylenetetrahydrofolate dehydrogenase (NADP+) / methenyltetrahydrofolate cyclohydrolase: folD (N0H69_19305).
Step 3: 5,10-Methenyltetrahydrofolate <=> 10-Formyltetrahydrofolate. 5,10-Methenyltetrahydrofolate + H2O <=> 10-Formyltetrahydrofolate + H+ (R01655, EC 3.5.4.9). Catalysed by methylenetetrahydrofolate dehydrogenase (NADP+) / methenyltetrahydrofolate cyclohydrolase: folD.
Step 4: 10-Formyltetrahydrofolate => Tetrahydrofolate. Tetrahydrofolate + Formate + ATP <=> ADP + Orthophosphate + 10-Formyltetrahydrofolate (R00943, EC 6.3.4.3). Catalysed by formate--tetrahydrofolate ligase: N0H69_14435.

Reaction sequence 21:
Step 1: Octanoyl-[acp] => [Lipoyl-carrier protein E2]-N6-octanoyl-L-lysine. Octanoyl-[acp] + Lipoyl-carrier protein E2 <=> [Lipoyl-carrier protein E2]-N6-octanoyl-L-lysine + Acyl-carrier protein (R12427, EC 2.3.1.181). Catalysed by lipoyl(octanoyl) transferase: lipB (N0H69_19015).
Step 2: [Lipoyl-carrier protein E2]-N6-octanoyl-L-lysine => Enzyme N6-(dihydrolipoyl)lysine. [Lipoyl-carrier protein E2]-N6-octanoyl-L-lysine + [Fe-S] cluster scaffold protein carrying a [4Fe-4S]2+ cluster + 2 S-Adenosyl-L-methionine + 2 Reduced [2Fe-2S] ferredoxin + 8 H+ <=> Enzyme N6-(dihydrolipoyl)lysine + [Fe-S] cluster scaffold protein + 2 Hydrogen sulfide + 4 Fe2+ + 2 L-Methionine + 2 5'-Deoxyadenosine + 2 Oxidized [2Fe-2S] ferredoxin (R12423, EC 2.8.1.8). Catalysed by lipoyl synthase: lipA (N0H69_19020).
Step 3: From the substrate of step 1: Octanoyl-[acp] => [Glycine cleavage system H]-N6-octanoyl-L-lysine. Octanoyl-[acp] + Glycine cleavage system H <=> [Glycine cleavage system H]-N6-octanoyl-L-lysine + Acyl-carrier protein (R12428, EC 2.3.1.181). Catalysed by lipoyl(octanoyl) transferase: lipB.
Step 4: [Glycine cleavage system H]-N6-octanoyl-L-lysine => Dihydrolipoylprotein. [Glycine cleavage system H]-N6-octanoyl-L-lysine + [Fe-S] cluster scaffold protein carrying a [4Fe-4S]2+ cluster + 2 S-Adenosyl-L-methionine + 2 Reduced [2Fe-2S] ferredoxin + 8 H+ <=> Dihydrolipoylprotein + [Fe-S] cluster scaffold protein + 2 Hydrogen sulfide + 4 Fe2+ + 2 L-Methionine + 2 5'-Deoxyadenosine + 2 Oxidized [2Fe-2S] ferredoxin (R12424, EC 2.8.1.8). Catalysed by lipoyl synthase: lipA.

Reaction sequence 22:
Step 1: L-Glutamate => gamma-L-Glutamyl-L-cysteine. ATP + L-Glutamate + L-Cysteine <=> ADP + Orthophosphate + gamma-L-Glutamyl-L-cysteine (R00894, EC 6.3.2.2). Catalysed by glutamate---cysteine ligase: gshA (N0H69_04675).
Step 2: gamma-L-Glutamyl-L-cysteine => Glutathione. ATP + gamma-L-Glutamyl-L-cysteine + Glycine <=> ADP + Orthophosphate + Glutathione (R00497, EC 6.3.2.3). Catalysed by glutathione synthase: gshB (N0H69_07195).

Reaction sequence 23:
Step 1: Uroporphyrinogen III => Precorrin 2. Reaction R03194 (cysG, cobA, hemX), as in step 6 of reaction sequence 9.
Step 2: Precorrin 2 => Sirohydrochlorin. Reaction R03947 (cysG), as in step 7 of reaction sequence 9.
Step 3: Sirohydrochlorin => Cobalt-sirohydrochlorin. Sirohydrochlorin + Cobalt ion <=> Cobalt-sirohydrochlorin + 2 H+ (R05807, EC 4.99.1.3). Catalysed by sirohydrochlorin cobaltochelatase: N0H69_17015.
Step 4: Cobalt-sirohydrochlorin => Cobalt-factor III. Cobalt-sirohydrochlorin + S-Adenosyl-L-methionine <=> Cobalt-factor III + S-Adenosyl-L-homocysteine (R05808, EC 2.1.1.151). Catalysed by precorrin-2/cobalt-factor-2 C20-methyltransferase: N0H69_17010.
Step 5: Cobalt-factor III => Cobalt-precorrin 4. S-Adenosyl-L-methionine + Cobalt-factor III + Reduced acceptor <=> S-Adenosyl-L-homocysteine + Cobalt-precorrin 4 + Acceptor (R11580, EC 2.1.1.272). Catalysed by precorrin-3B C17-methyltransferase / cobalt-factor III methyltransferase: N0H69_17025.
Step 6: Cobalt-precorrin 4 => Cobalt-precorrin 5A. Cobalt-precorrin 4 + S-Adenosyl-L-methionine <=> Cobalt-precorrin 5A + S-Adenosyl-L-homocysteine (R05810, EC 2.1.1.271). Catalysed by precorrin-4/cobalt-precorrin-4 C11-methyltransferase: N0H69_17035.
Step 7: Cobalt-precorrin 5A => Cobalt-precorrin 5B. Cobalt-precorrin 5A + H2O <=> Cobalt-precorrin 5B + Acetaldehyde (R07772, EC 3.7.1.12). Catalysed by cobalt-precorrin 5A hydrolase: cbiG (N0H69_17030).
Step 8: Cobalt-precorrin 5B => Cobalt-precorrin 6. Cobalt-precorrin 5B + S-Adenosyl-L-methionine <=> Cobalt-precorrin 6 + S-Adenosyl-L-homocysteine (R07773, EC 2.1.1.195). Catalysed by cobalt-precorrin-5B (C1)-methyltransferase: cbiD (N0H69_17050).
Step 9: Cobalt-precorrin 6 => Cobalt-dihydro-precorrin 6. Cobalt-precorrin 6 + NADH + H+ <=> Cobalt-dihydro-precorrin 6 + NAD+ (R05812, EC 1.3.1.106). Catalysed by precorrin-6A/cobalt-precorrin-6A reductase: N0H69_17020.
Step 10: Cobalt-dihydro-precorrin 6 => Cobalt-precorrin 7. Cobalt-dihydro-precorrin 6 + S-Adenosyl-L-methionine <=> Cobalt-precorrin 7 + S-Adenosyl-L-homocysteine + CO2 (R07774, EC 2.1.1.196). Catalysed by cobalt-precorrin-6B (C15)-methyltransferase: N0H69_17040.
Step 11: Cobalt-precorrin 7 => Cobalt-precorrin 8. Cobalt-precorrin 7 + S-Adenosyl-L-methionine <=> Cobalt-precorrin 8 + S-Adenosyl-L-homocysteine (R07775, EC 2.1.1.289). Catalysed by cobalt-precorrin-7 (C5)-methyltransferase: N0H69_17045.
Step 12: Cobalt-precorrin 8 <=> Cobyrinate (R05814, EC 5.4.99.60). Catalysed by precorrin-8X/cobalt-precorrin-8 methylmutase: N0H69_17055.
Step 13: Cobyrinate => Cob(II)yrinate a,c diamide. Cobyrinate + 2 L-Glutamine + 2 ATP + 2 H2O <=> Cob(II)yrinate a,c diamide + 2 L-Glutamate + 2 ADP + 2 Orthophosphate (R05815, EC 6.3.5.11). Catalysed by cobyrinic acid a,c-diamide synthase: N0H69_17065.

Reaction sequence 24 (genes listed for only part of it):
Step 1: Uroporphyrinogen III => Precorrin 2. Reaction R03194 (cysG, cobA, hemX), as in step 6 of reaction sequence 9.
Step 2: Precorrin 2 => Precorrin 3A. S-Adenosyl-L-methionine + Precorrin 2 <=> S-Adenosyl-L-homocysteine + Precorrin 3A + H+ (R03948, EC 2.1.1.130). Catalysed by precorrin-2/cobalt-factor-2 C20-methyltransferase: N0H69_17010.
Step 3: Precorrin 3A => Precorrin 3B. Reaction R05217. No gene is listed for this step.
Step 4: Precorrin 3B => Precorrin 4. S-Adenosyl-L-methionine + Precorrin 3B <=> S-Adenosyl-L-homocysteine + Precorrin 4 (R05180, EC 2.1.1.131). Catalysed by precorrin-3B C17-methyltransferase / cobalt-factor III methyltransferase: N0H69_17025.
Step 5: Precorrin 4 => Precorrin 5. S-Adenosyl-L-methionine + Precorrin 4 <=> S-Adenosyl-L-homocysteine + Precorrin 5 (R05181, EC 2.1.1.133). Catalysed by precorrin-4/cobalt-precorrin-4 C11-methyltransferase: N0H69_17035.
Step 6: Precorrin 5 => Precorrin 6X. Reaction R05219. No gene is listed for this step.
Step 7: Precorrin 6X => Precorrin 6Y. Precorrin 6Y + NADP+ <=> Precorrin 6X + NADPH + H+ (R05150, EC 1.3.1.54). Catalysed by precorrin-6A/cobalt-precorrin-6A reductase: N0H69_17020.
Step 8: Precorrin 6Y => Precorrin 8X. Reaction R05149. No gene is listed for this step.
Step 9: Precorrin 8X <=> Hydrogenobyrinate (R05177, EC 5.4.99.61). Catalysed by precorrin-8X/cobalt-precorrin-8 methylmutase: N0H69_17055.
Step 10: Hydrogenobyrinate => Hydrogenobyrinate a,c diamide. Hydrogenobyrinate + 2 L-Glutamine + 2 ATP + 2 H2O <=> Hydrogenobyrinate a,c diamide + 2 Orthophosphate + 2 L-Glutamate + 2 ADP (R05224, EC 6.3.5.9). Catalysed by cobyrinic acid a,c-diamide synthase: N0H69_17065.
Step 11: Hydrogenobyrinate a,c diamide => Cob(II)yrinate a,c diamide. Reaction R05227. No gene is listed for this step.

Further reactions:
* Coproporphyrin III => Fe-coproporphyrin III. Fe-coproporphyrin III + 2 H+ <=> Coproporphyrin III + Fe2+ (R11329, EC 4.99.1.9). Catalysed by protoporphyrin/coproporphyrin ferrochelatase: hemH.
* D-Fructose 6-phosphate => D-Mannose 6-phosphate. D-Mannose 6-phosphate <=> D-Fructose 6-phosphate (R00772, EC 5.3.1.8). Catalysed by mannose-6-phosphate isomerase: manA (N0H69_14295).
* D-Glucose 1-phosphate => UDP-glucose. UTP + D-Glucose 1-phosphate <=> Diphosphate + UDP-glucose (R00289, EC 2.7.7.9). Catalysed by UTP--glucose-1-phosphate uridylyltransferase: galU (N0H69_17340), galU (N0H69_17345).
* UDP-glucose => UDP-glucuronate. UDP-glucose + H2O + 2 NAD+ <=> UDP-glucuronate + 2 NADH + 2 H+ (R00286, EC 1.1.1.22). Catalysed by UDPglucose 6-dehydrogenase: N0H69_14830.
* Thiamin monophosphate => Thiamine. Thiamin monophosphate + H2O <=> Thiamine + Orthophosphate (R02135, EC 3.1.3.1). Catalysed by alkaline phosphatase: phoA.
* 3-Aminopropanal => beta-Alanine. 3-Aminopropanal + NAD+ + H2O <=> beta-Alanine + NADH + H+ (R00904, EC 1.2.1.3). Catalysed by aldehyde dehydrogenase (NAD+): N0H69_12780.
* 8-Amino-7-(carboxyamino)nonanoate => Dethiobiotin. 8-Amino-7-(carboxyamino)nonanoate + ATP <=> Dethiobiotin + ADP + Orthophosphate (R12934, EC 6.3.3.3). Catalysed by dethiobiotin synthetase: bioD.
* Chorismate => 4-Amino-4-deoxychorismate. Chorismate + L-Glutamine <=> 4-Amino-4-deoxychorismate + L-Glutamate (R01716, EC 2.6.1.85). Catalysed by para-aminobenzoate synthetase component II: N0H69_01080; para-aminobenzoate synthetase component I: pabB (N0H69_12355).
* 4-Amino-4-deoxychorismate => 4-Aminobenzoate. 4-Amino-4-deoxychorismate <=> 4-Aminobenzoate + Pyruvate (R05553, EC 4.1.3.38). Catalysed by 4-amino-4-deoxychorismate lyase: pabC (N0H69_11890).
* Phylloquinone => Phylloquinol. Phylloquinone + NADH + H+ <=> Phylloquinol + NAD+ (R03816, EC 1.6.5.2). Catalysed by NAD(P)H dehydrogenase (quinone): wrbA (N0H69_16105); NAD(P)H dehydrogenase (quinone): N0H69_12120.
* Heme => Heme O. Heme + H2O + trans,trans-Farnesyl diphosphate <=> Heme O + Diphosphate (R07411, EC 2.5.1.141). Catalysed by heme o synthase: cyoE (N0H69_19775).
* GTP => 7,8-Dihydroneopterin 3'-triphosphate. GTP + H2O <=> 7,8-Dihydroneopterin 3'-triphosphate + Formate (R00424, EC 3.5.4.16). Catalysed by GTP cyclohydrolase IA: folE.
* 7,8-Dihydroneopterin 3'-triphosphate => 6-Pyruvoyltetrahydropterin. 7,8-Dihydroneopterin 3'-triphosphate <=> 6-Pyruvoyltetrahydropterin + Triphosphate (R04286, EC 4.2.3.12). Catalysed by 6-pyruvoyltetrahydropterin/6-carboxytetrahydropterin synthase: queD (N0H69_04005).
* 4-Methyl-5-(2-phosphooxyethyl)thiazole + 4-Amino-5-hydroxymethyl-2-methylpyrimidine diphosphate => Thiamin monophosphate. 4-Amino-5-hydroxymethyl-2-methylpyrimidine diphosphate + 4-Methyl-5-(2-phosphooxyethyl)thiazole <=> Diphosphate + Thiamin monophosphate (R03223, EC 2.5.1.3). Catalysed by thiamine-phosphate pyrophosphorylase: thiE.
* Menaquinone => Menaquinol. Menaquinone + H+ + NADH <=> Menaquinol + NAD+ (R02964, EC 1.6.5.2). Catalysed by NAD(P)H dehydrogenase (quinone): wrbA; NAD(P)H dehydrogenase (quinone): N0H69_12120.
* NAD+ => NADP+. ATP + NAD+ <=> ADP + NADP+ (R00104, EC 2.7.1.23). Catalysed by NAD+ kinase: nadK (N0H69_08480).
* 6-Hydroxymethyl-7,8-dihydropterin diphosphate => N-[(7,8-Dihydropterin-6-yl)methyl]-4-(beta-D-ribofuranosyl)aniline 5'-phosphate. 6-Hydroxymethyl-7,8-dihydropterin diphosphate + 4-(beta-D-Ribofuranosyl)aniline 5'-phosphate <=> N-[(7,8-Dihydropterin-6-yl)methyl]-4-(beta-D-ribofuranosyl)aniline 5'-phosphate + Diphosphate (R10339, EC 2.5.1.105). Catalysed by 7,8-dihydropterin-6-yl-methyl-4-(beta-D-ribofuranosyl)aminobenzene 5'-phosphate synthase: N0H69_21680.
* Dihydrofolate <=> Folate. Dihydrofolate + NAD+ <=> Folate + NADH + H+ (R02235, EC 1.5.1.3). Catalysed by dihydrofolate reductase: folA.
* Folate => Tetrahydrofolate. Tetrahydrofolate + 2 NAD+ <=> Folate + 2 NADH + 2 H+ (R00937, EC 1.5.1.3). Catalysed by dihydrofolate reductase: folA.
* Tetrahydrofolate <=> THF-L-glutamate. ATP + Tetrahydrofolate + L-Glutamate <=> ADP + Orthophosphate + THF-L-glutamate (R00942, EC 6.3.2.17). Catalysed by dihydrofolate synthase / folylpolyglutamate synthase: folC.
* Folate => Tetrahydrofolate. Tetrahydrofolate + 2 NADP+ <=> Folate + 2 NADPH + 2 H+ (R00940, EC 1.5.1.3). Catalysed by dihydrofolate reductase: folA.
* Dihydrofolate <=> Folate. Dihydrofolate + NADP+ <=> Folate + NADPH + H+ (R02236, EC 1.5.1.3). Catalysed by dihydrofolate reductase: folA.
* 4-Amino-5-hydroxymethyl-2-methylpyrimidine => 4-Amino-2-methyl-5-(phosphooxymethyl)pyrimidine. ATP + 4-Amino-5-hydroxymethyl-2-methylpyrimidine <=> ADP + 4-Amino-2-methyl-5-(phosphooxymethyl)pyrimidine (R03471, EC 2.7.1.49). Catalysed by hydroxymethylpyrimidine/phosphomethylpyrimidine kinase: thiD.
* 5-(2-Hydroxyethyl)-4-methylthiazole => 4-Methyl-5-(2-phosphooxyethyl)thiazole. ATP + 5-(2-Hydroxyethyl)-4-methylthiazole <=> ADP + 4-Methyl-5-(2-phosphooxyethyl)thiazole (R04448, EC 2.7.1.50). Catalysed by hydroxyethylthiazole kinase: thiM (N0H69_06695).
* Enzyme N6-(dihydrolipoyl)lysine <=> Enzyme N6-(lipoyl)lysine. Enzyme N6-(dihydrolipoyl)lysine + NAD+ <=> Enzyme N6-(lipoyl)lysine + NADH + H+ (R07618, EC 1.8.1.4). Catalysed by dihydrolipoyl dehydrogenase: lpdA (N0H69_03755), N0H69_21290.
* Pyridoxal <=> Pyridoxal phosphate. ATP + Pyridoxal <=> ADP + Pyridoxal phosphate (R00174, EC 2.7.1.35). Catalysed by pyridoxine kinase: pdxY (N0H69_13615).
* L-Methionine => S-Adenosyl-L-methionine. Orthophosphate + Diphosphate + S-Adenosyl-L-methionine <=> ATP + L-Methionine + H2O (R00177, EC 2.5.1.6). Catalysed by S-adenosylmethionine synthetase: metK (N0H69_07230).
* Nicotinamide => Nicotinate. Nicotinamide + H2O <=> Nicotinate + Ammonia (R01268, EC 3.5.1.19). Catalysed by nicotinamidase/pyrazinamidase: pncA (N0H69_14930).
* Nicotinate => Nicotinate D-ribonucleotide. Nicotinate D-ribonucleotide + Diphosphate + ADP + Orthophosphate <=> Nicotinate + 5-Phospho-alpha-D-ribose 1-diphosphate + ATP + H2O + H+ (R01724, EC 6.3.4.21). Catalysed by nicotinate phosphoribosyltransferase: pncB (N0H69_11335).
* Cob(I)alamin => Cobamide coenzyme. ATP + Cob(I)alamin <=> Triphosphate + Cobamide coenzyme (R01492, EC 2.5.1.17). Catalysed by cob(I)alamin adenosyltransferase: cobO.
* Pyridoxine <=> Pyridoxine phosphate. ATP + Pyridoxine <=> ADP + Pyridoxine phosphate (R01909, EC 2.7.1.35). Catalysed by pyridoxine kinase: pdxY.
* L-Cysteine => [Enzyme]-S-sulfanylcysteine. [Enzyme]-cysteine + L-Cysteine <=> [Enzyme]-S-sulfanylcysteine + L-Alanine (R07460, EC 2.8.1.7). Catalysed by cysteine desulfurase: N0H69_08745.
* Octanoic acid => [Lipoyl-carrier protein E2]-N6-octanoyl-L-lysine. ATP + Octanoic acid + Lipoyl-carrier protein E2 <=> [Lipoyl-carrier protein E2]-N6-octanoyl-L-lysine + AMP + Diphosphate (R12429, EC 6.3.1.20). Catalysed by lipoate---protein ligase: N0H69_13355.
* 7,8-Dihydrobiopterin => Tetrahydrobiopterin. Tetrahydrobiopterin + NADP+ <=> 7,8-Dihydrobiopterin + NADPH + H+ (R11765, EC 1.5.1.3). Catalysed by dihydrofolate reductase: folA.
* THF-polyglutamate <=> THF-polyglutamate. ATP + THF-polyglutamate(n) + L-Glutamate <=> ADP + Orthophosphate + THF-polyglutamate(n+1) (R04241, EC 6.3.2.17). Catalysed by dihydrofolate synthase / folylpolyglutamate synthase: folC.

Other genes on the map:
* N0H69_02365: SCP2 domain-containing protein [K24843]

Name of this pathway: Biosynthesis of cofactors - Yersinia alsatica
KEGG pathway yas01240

Modules complete in this genome:
* Riboflavin biosynthesis, plants and bacteria, GTP => riboflavin/FMN/FAD (M00125)
* Tetrahydrofolate biosynthesis, GTP => THF (M00126)
* Thiamine biosynthesis, prokaryotes, AIR (+ DXP/tyrosine) => TMP/TPP (M00127)
* Adenine ribonucleotide biosynthesis, IMP => ADP,ATP (M00049)
* De novo pyrimidine biosynthesis, glutamine (+ PRPP) => UMP (M00051)
* Pyrimidine ribonucleotide biosynthesis, UMP => UDP/UTP,CDP/CTP (M00052)
* C1-unit interconversion, prokaryotes (M00140)
* NAD biosynthesis, aspartate => quinolinate => NAD (M00115)
* Menaquinone biosynthesis, chorismate (+ polyprenyl-PP) => menaquinol (M00116)
* Ubiquinone biosynthesis, prokaryotes, chorismate (+ polyprenyl-PP) => ubiquinol (M00117)
* Glutathione biosynthesis, glutamate => glutathione (M00118)
* Pantothenate biosynthesis, valine/L-aspartate => pantothenate (M00119)
* Coenzyme A biosynthesis, pantothenate => CoA (M00120)
* Heme biosynthesis, plants and bacteria, glutamate => heme (M00121)
* Cobalamin biosynthesis, cobyrinate a,c-diamide => cobalamin (M00122)
* Biotin biosynthesis, pimeloyl-ACP/CoA => biotin (M00123)
* Pyridoxal phosphate biosynthesis, erythrose-4P => pyridoxal-P (M00124)
* Pimeloyl-ACP biosynthesis, BioC-BioH pathway, malonyl-ACP => pimeloyl-ACP (M00572)
* Siroheme biosynthesis, glutamyl-tRNA => siroheme (M00846)
* Lipoic acid biosynthesis, plants and bacteria, octanoyl-ACP => dihydrolipoyl-E2/H (M00881)
* Molybdenum cofactor biosynthesis, GTP => molybdenum cofactor (M00880)
* Ubiquinone biosynthesis, O2-independent, prokaryotes, chorismate (+ polyprenyl-PP) => ubiquinol (M00989)
